A KEGG organism pathway
Organism: Mannheimia haemolytica 89010807N lktA- (Prokaryotes > Bacteria > other Gammaproteobacteria > Mannheimia)
Derived from the reference map by orthology, which does not show that the pathway is active here.

## Reactions
- 1-Hydroxymethylnaphthalene => 1-Naphthaldehyde. 1-Hydroxymethylnaphthalene + NAD+ <=> 1-Naphthaldehyde + NADH + H+ (R06917, EC 1.1.1.1). Catalysed by acetaldehyde dehydrogenase / alcohol dehydrogenase: VK67_04250.
- (2-Naphthyl)methanol => 2-Naphthaldehyde. (2-Naphthyl)methanol + NAD+ <=> 2-Naphthaldehyde + NADH + H+ (R06927, EC 1.1.1.1). Catalysed by acetaldehyde dehydrogenase / alcohol dehydrogenase: VK67_04250.

Name of this pathway: Naphthalene degradation - Mannheimia haemolytica 89010807N lktA-
KEGG pathway mhay00626
Class: Metabolism > Xenobiotics biodegradation and metabolism
